glycogen degradation II in an organism or community that the file does not name
Subsystem of Rectum.out.p_ctg.gfa.seq.fa.len.circular.fa.137 (ParkinsonLab/ChickenGIT_modeling), a genome-scale metabolic model of an organism or community that the file does not name. It holds 12 reactions and 4 genes.

- Ribose 1-phosphate <-> ribose-5-phosphate in the cytosol. D-Ribose 1,5-phosphomutase (EC 5.4.2.7, 2.7.5.6), encoded by Rectum_out_p_ctg_gfa_seq_fa_len_circular_1094225_1095385 or Rectum_out_p_ctg_gfa_seq_fa_len_circular_406837_408369.
- alpha-D-Hexose 1-phosphate <-> alpha-D-Hexose 6-phosphate in the cytosol. alpha-D-Hexose 1-phosphate 1,6-phosphomutase (EC 5.4.2.2, 2.7.5.1), encoded by Rectum_out_p_ctg_gfa_seq_fa_len_circular_406837_408369.
- Phosphate + Starch -> Glucose-1-phosphate + Amylose in the cytosol. 1,4-alpha-D-Glucan:orthophosphate alpha-D-glucosyltransferase (EC 2.4.1.1), encoded by Rectum_out_p_ctg_gfa_seq_fa_len_circular_386395_388776.
- Glucose-1-phosphate <-> D-glucose-6-phosphate in the cytosol. alpha-D-Glucose 1-phosphate 1,6-phosphomutase (EC 5.4.2.2, 2.7.5.1), encoded by Rectum_out_p_ctg_gfa_seq_fa_len_circular_406837_408369.
- Phosphate + branching glycogen <-> Glucose-1-phosphate + glycogen(n-1)branch in the cytosol. glycogen phosphorylase (EC 2.4.1.1), encoded by Rectum_out_p_ctg_gfa_seq_fa_len_circular_386395_388776.
- Glucose-1-phosphate <-> beta-D-Glucose 6-phosphate in the cytosol. alpha-D-glucose 1,6-phosphomutase (EC 5.4.2.2, 2.7.5.1), encoded by Rectum_out_p_ctg_gfa_seq_fa_len_circular_406837_408369.
- Maltose + Amylotriose <-> D-Glucose + Maltotetraose in the cytosol. Amylomaltase (maltotriose) (EC 2.4.1.25, 2.4.1.3), encoded by Rectum_out_p_ctg_gfa_seq_fa_len_circular_647131_648600.
- Maltose + Maltotetraose <-> D-Glucose + Maltopentaose in the cytosol. Amylomaltase (maltotetraose) (EC 2.4.1.25, 2.4.1.3), encoded by Rectum_out_p_ctg_gfa_seq_fa_len_circular_647131_648600.
- Maltose + Maltopentaose <-> D-Glucose + Maltohexaose in the cytosol. Amylomaltase (maltopentaose) (EC 2.4.1.25, 2.4.1.3), encoded by Rectum_out_p_ctg_gfa_seq_fa_len_circular_647131_648600.
- Maltose + Maltohexaose <-> D-Glucose + Maltoheptaose in the cytosol. Amylomaltase (maltohexaose) (EC 2.4.1.25, 2.4.1.3), encoded by Rectum_out_p_ctg_gfa_seq_fa_len_circular_647131_648600.
- Ribose 1-phosphate <-> alpha-D-Ribose 5-phosphate in the cytosol. D-Ribose 1,5-phosphomutase (EC 5.4.2.7, 2.7.5.6), encoded by Rectum_out_p_ctg_gfa_seq_fa_len_circular_1094225_1095385 or Rectum_out_p_ctg_gfa_seq_fa_len_circular_406837_408369.
- Phosphate + Dextrin -> Glucose-1-phosphate + Amylose in the cytosol. R06185 (EC 2.4.1.1), encoded by Rectum_out_p_ctg_gfa_seq_fa_len_circular_386395_388776.